Path2Models BMID000000141532: Cysteine and methionine metabolism
Organism: Coxiella burnetii (strain Dugway 5J108-111)
23 reactions and 20 genes.
The model assigns no subsystems; reactions are grouped by the KEGG pathway of their KEGG reaction, so a group may be only a fragment of its pathway. Arrows are two-way because the pipeline did not curate directions.

1. L-serine hydro-lyase (adding homocysteine; L-cystathionine-forming), EC 4.2.1.22
   H2O + L-cystathionine dizwitterion ⇌ homocysteine zwitterion + L-serine  (intracellular)
   Genes: CBUD_2125 or MetaCyc_GJTP_2233_MONOMER

2. L-cystathionine L-homocysteine-lyase (deaminating; pyruvate-forming), EC 4.4.1.8
   H2O + L-cystathionine dizwitterion ⇌ homocysteine zwitterion + NH4(+) + pyruvate  (intracellular)
   Genes: CBUD_2126

3. 5-Methyltetrahydropteroyltri-L-glutamate:L-homocysteine S-methyltransferase, EC 2.1.1.14
   homocysteine zwitterion + 5-methyltetrahydropteroyltri-L-glutamate(4-) ⇌ tetrahydropteroyltri-L-glutamate(4-) + L-methionine zwitterion  (intracellular)
   Genes: CBUD_2144 or MetaCyc_GJTP_2253_MONOMER

4. ATP:L-methionine S-adenosyltransferase, EC 2.5.1.6
   H2O + ATP + L-methionine zwitterion ⇌ diphosphate(3-) + S-adenosyl-L-methionine + phosphate  (intracellular)
   Genes: CBUD_2131 or MetaCyc_GJTP_2239_MONOMER

5. S-adenosyl-L-methionine carboxy-lyase [(5-deoxy-5-adenosyl)(3-aminopropyl)methylsulfonium-forming], EC 4.1.1.50
   H(+) + S-adenosyl-L-methionine ⇌ CO(2) + S-adenosylmethioninaminium  (intracellular)
   Genes: CBUD_1111

6. S-Adenosyl-L-methionine:L-homocysteine S-methyltransferase, EC 2.1.1.-, 2.1.1.10
   H(+) + S-adenosyl-L-homocysteine + L-methionine zwitterion ⇌ homocysteine zwitterion + S-adenosyl-L-methionine  (intracellular)
   Genes: CBUD_2144

7. S-Adenosyl-L-homocysteine hydrolase, EC 3.3.1.1
   S-adenosyl-L-homocysteine + H2O ⇌ homocysteine zwitterion + adenosine  (intracellular)
   Genes: CBUD_2132 or MetaCyc_GJTP_2240_MONOMER

8. 5-Methyltetrahydrofolate:L-homocysteine S-methyltransferase, EC 2.1.1.13, 2.1.1.14
   L-methionine zwitterion + (6S)-5,6,7,8-tetrahydrofolate ⇌ homocysteine zwitterion + 5-methyltetrahydrofolate(2-)  (intracellular)
   Genes: CBUD_2144

9. Trimethylaminoacetate:L-homosysteine S-methyltransferase, EC 2.1.1.5
   homocysteine zwitterion + betaine ⇌ N,N-dimethylglycine zwitterion + L-methionine zwitterion  (intracellular)
   Genes: CBUD_2144

10. S-(5-deoxy-D-ribos-5-yl)-L-homocysteine homocysteine-lyase [(4S)-4,5-dihydroxypentan-2,3-dione-forming], EC 4.4.1.21
   homocysteine zwitterion + (S)-4,5-dihydroxypentane-2,3-dione ⇌ S-(5-deoxy-D-ribos-5-yl)-L-homocysteine zwitterion  (intracellular)

11. S-Adenosyl-L-homocysteine homocysteinylribohydrolase, EC 3.2.2.9
   adenine + S-(5-deoxy-D-ribos-5-yl)-L-homocysteine zwitterion ⇌ S-adenosyl-L-homocysteine + H2O  (intracellular)

12. L-Cystine L-Cysteine-lyase (deaminating), EC 4.4.1.1, 4.4.1.8
   H2O + L-cystine zwitterion ⇌ NH4(+) + pyruvate + 3-disulfanyl-L-alanine zwitterion  (intracellular)
   Genes: CBUD_2126

13. L-Cysteine hydrogen-sulfide-lyase (deaminating; pyruvate-forming), EC 4.1.99.1, 4.4.1.1, 4.4.1.8
   H2O + L-cysteine zwitterion ⇌ H(+) + NH4(+) + pyruvate + hydrogen sulfide  (intracellular)
   Genes: CBUD_2126 or MetaCyc_GJTP_1351_MONOMER or MetaCyc_GJTP_2234_MONOMER

14. L-cystathionine cysteine-lyase (deaminating; 2-oxobutanoate-forming), EC 4.4.1.1
   H2O + L-cystathionine dizwitterion ⇌ NH4(+) + 2-oxobutanoate + L-cysteine zwitterion  (intracellular)
   Genes: MetaCyc_GJTP_1351_MONOMER or MetaCyc_GJTP_2234_MONOMER

15. L-cysteine:2-oxoglutarate aminotransferase, EC 2.6.1.1
   2-oxoglutarate + L-cysteine zwitterion ⇌ 3-mercaptopyruvate + glutamate(1-)  (intracellular)
   Genes: CBUD_1545

16. L-Cysteine:2-oxoglutarate aminotransferase, EC 2.6.1.1, 2.6.1.3
   2-oxoglutarate + L-cysteine zwitterion ⇌ 3-mercaptopyruvate + L-glutamate  (intracellular)
   Genes: CBUD_1545

17. L-cysteate:2-oxoglutarate aminotransferase, EC 2.6.1.1
   2-oxoglutarate + L-cysteate(1-) ⇌ 3-sulfonatopyruvate(2-) + L-glutamate  (intracellular)
   Genes: CBUD_1545 or MetaCyc_GJTP_1630_MONOMER

18. (R)-2-hydroxyacid:NAD+ oxidoreductase, EC 1.1.1.-, 1.1.1.272, 1.1.1.337
   H(+) + NADH(2-) + 3-sulfonatopyruvate(2-) ⇌ (R)-3-sulfolactate + NAD(+)  (intracellular)

19. 3-sulfino-L-alanine:2-oxoglutarate aminotransferase, EC 2.6.1.-, 2.6.1.1
   2-oxoglutarate + 3-sulfino-L-alanine ⇌ 3-sulfinyl-pyruvate + L-glutamate  (intracellular)
   Genes: CBUD_1545

20. L-Serine hydro-lyase, EC 4.3.1.17
   2-aminoacrylic acid + H2O ⇌ L-serine  (intracellular)
   Genes: CBUD_1902

21. ATP:L-aspartate 4-phosphotransferase, EC 2.7.2.4
   ATP + L-aspartate(1-) ⇌ 4-phosphonato-L-aspartic acid(2-) + ADP  (intracellular)
   Genes: CBUD_0991 or MetaCyc_GJTP_1048_MONOMER

22. L-Aspartate-4-semialdehyde:NADP+ oxidoreductase (phosphorylating), EC 1.2.1.11
   H(+) + 4-phosphonato-L-aspartic acid(2-) + NADPH ⇌ L-aspartate 4-semialdehyde + NADP(+) + phosphate  (intracellular)
   Genes: CBUD_0940 or MetaCyc_GJTP_1000_MONOMER

23. L-homoserine:NADP+ oxidoreductase, EC 1.1.1.3
   H(+) + L-aspartate 4-semialdehyde + NADPH ⇌ L-homoserine zwitterion + NADP(+)  (intracellular)
   Genes: MetaCyc_GJTP_66_MONOMER